Biosynthesis of secondary metabolites - Aeromonas sp. ASNIH5 (part 1 of 2)
KEGG pathway aes01110
Organism: Aeromonas sp. ASNIH5 (Prokaryotes > Bacteria > other Gammaproteobacteria > Aeromonas)
Genes are placed on KEGG's reference pathway by orthology. The organism may not use every step.
Only part of this genome's gene assignments is listed here.
Class: Pathway map

Histidine biosynthesis, PRPP => histidine (module M00026, complete in this genome):
1. 5-Phospho-alpha-D-ribose 1-diphosphate <=> 1-(5-Phospho-D-ribosyl)-ATP. Reaction R01071.
2. 1-(5-Phospho-D-ribosyl)-ATP <=> Phosphoribosyl-AMP. Reaction R04035.
3. Phosphoribosyl-AMP <=> 5-(5-Phospho-D-ribosylaminoformimino)-1-(5-phosphoribosyl)-imidazole-4-carboxamide. Reaction R04037.
4. 5-(5-Phospho-D-ribosylaminoformimino)-1-(5-phosphoribosyl)-imidazole-4-carboxamide <=> N-(5'-Phospho-D-1'-ribulosylformimino)-5-amino-1-(5''-phospho-D-ribosyl)-4-imidazolecarboxamide (R04640, EC 5.3.1.16). Catalysed by phosphoribosylformimino-5-aminoimidazole carboxamide ribotide isomerase: hisA (C2U30_03220).
5. N-(5'-Phospho-D-1'-ribulosylformimino)-5-amino-1-(5''-phospho-D-ribosyl)-4-imidazolecarboxamide <=> D-erythro-1-(Imidazol-4-yl)glycerol 3-phosphate. N-(5'-Phospho-D-1'-ribulosylformimino)-5-amino-1-(5''-phospho-D-ribosyl)-4-imidazolecarboxamide + L-Glutamine <=> D-erythro-1-(Imidazol-4-yl)glycerol 3-phosphate + 1-(5'-Phosphoribosyl)-5-amino-4-imidazolecarboxamide + L-Glutamate (R04558, EC 4.3.2.10). Catalysed by imidazole glycerol-phosphate synthase subunit HisF: hisF (C2U30_03240); imidazole glycerol-phosphate synthase subunit HisH: hisH (C2U30_03215).
6. D-erythro-1-(Imidazol-4-yl)glycerol 3-phosphate <=> 3-(Imidazol-4-yl)-2-oxopropyl phosphate. D-erythro-1-(Imidazol-4-yl)glycerol 3-phosphate <=> 3-(Imidazol-4-yl)-2-oxopropyl phosphate + H2O (R03457, EC 4.2.1.19). Catalysed by imidazoleglycerol-phosphate dehydratase / histidinol-phosphatase: C2U30_03210.
7. 3-(Imidazol-4-yl)-2-oxopropyl phosphate <=> L-Histidinol phosphate. L-Histidinol phosphate + 2-Oxoglutarate <=> 3-(Imidazol-4-yl)-2-oxopropyl phosphate + L-Glutamate (R03243, EC 2.6.1.9). Catalysed by histidinol-phosphate aminotransferase: C2U30_03205.
8. L-Histidinol phosphate <=> L-Histidinol. L-Histidinol phosphate + H2O <=> L-Histidinol + Orthophosphate (R03013, EC 3.1.3.15). Catalysed by imidazoleglycerol-phosphate dehydratase / histidinol-phosphatase: C2U30_03210.
9. L-Histidinol <=> L-Histidinal. L-Histidinol + NAD+ <=> L-Histidinal + NADH + H+ (R03012, EC 1.1.1.23). Catalysed by histidinol dehydrogenase: hisD (C2U30_03200).
10. L-Histidinal <=> L-Histidine. L-Histidinal + H2O + NAD+ <=> L-Histidine + NADH + H+ (R01163, EC 1.1.1.23). Catalysed by histidinol dehydrogenase: hisD.

Valine/isoleucine biosynthesis, pyruvate => valine / 2-oxobutanoate => isoleucine (module M00019, complete in this genome):
1. Pyruvate <=> (S)-2-Acetolactate. (S)-2-Acetolactate + CO2 <=> 2 Pyruvate (R00226, EC 2.2.1.6). Catalysed by acetolactate synthase I/II/III large subunit: C2U30_13370, C2U30_18895; acetolactate synthase I/III small subunit: C2U30_18905; acetolactate synthase II small subunit: C2U30_13365.
2. (S)-2-Acetolactate <=> 3-Hydroxy-3-methyl-2-oxobutanoic acid. Reaction R05071.
3. 3-Hydroxy-3-methyl-2-oxobutanoic acid <=> (R)-2,3-Dihydroxy-3-methylbutanoate. Reaction R04440.
4. (R)-2,3-Dihydroxy-3-methylbutanoate <=> 3-Methyl-2-oxobutanoic acid. (R)-2,3-Dihydroxy-3-methylbutanoate <=> 3-Methyl-2-oxobutanoic acid + H2O (R04441, EC 4.2.1.9). Catalysed by dihydroxy-acid dehydratase: C2U30_13355.
5. 3-Methyl-2-oxobutanoic acid <=> L-Valine. L-Valine + 2-Oxoglutarate <=> 3-Methyl-2-oxobutanoic acid + L-Glutamate (R01214, EC 2.6.1.42). Catalysed by branched-chain amino acid aminotransferase: C2U30_13360.
6. New starting compound: 2-Oxobutanoate <=> (S)-2-Aceto-2-hydroxybutanoate. Pyruvate + 2-Oxobutanoate <=> (S)-2-Aceto-2-hydroxybutanoate + CO2 (R08648, EC 2.2.1.6). Catalysed by acetolactate synthase I/II/III large subunit: C2U30_13370, C2U30_18895; acetolactate synthase I/III small subunit: C2U30_18905; acetolactate synthase II small subunit: C2U30_13365.
7. (S)-2-Aceto-2-hydroxybutanoate <=> (R)-3-Hydroxy-3-methyl-2-oxopentanoate. Reaction R05069.
8. (R)-3-Hydroxy-3-methyl-2-oxopentanoate <=> (R)-2,3-Dihydroxy-3-methylpentanoate. Reaction R05068.
9. (R)-2,3-Dihydroxy-3-methylpentanoate <=> (S)-3-Methyl-2-oxopentanoic acid. (R)-2,3-Dihydroxy-3-methylpentanoate <=> (S)-3-Methyl-2-oxopentanoic acid + H2O (R05070, EC 4.2.1.9). Catalysed by dihydroxy-acid dehydratase: C2U30_13355.
10. (S)-3-Methyl-2-oxopentanoic acid <=> L-Isoleucine. L-Isoleucine + 2-Oxoglutarate <=> (S)-3-Methyl-2-oxopentanoic acid + L-Glutamate (R02199, EC 2.6.1.42). Catalysed by branched-chain amino acid aminotransferase: C2U30_13360.

Glyoxylate cycle (module M00012, complete in this genome):
1. Acetyl-CoA + Oxaloacetate <=> Citrate. Citrate + CoA <=> Acetyl-CoA + H2O + Oxaloacetate (R00351, EC 2.3.3.1). Catalysed by citrate synthase: gltA (C2U30_04420).
2. Citrate <=> cis-Aconitate. Citrate <=> cis-Aconitate + H2O (R01325, EC 4.2.1.3). Catalysed by aconitate hydratase 2 / 2-methylisocitrate dehydratase: acnB (C2U30_17040).
3. cis-Aconitate <=> Isocitrate. Isocitrate <=> cis-Aconitate + H2O (R01900, EC 4.2.1.3). Catalysed by aconitate hydratase 2 / 2-methylisocitrate dehydratase: acnB.
4. Isocitrate <=> Glyoxylate. Isocitrate <=> Succinate + Glyoxylate (R00479, EC 4.1.3.1). Catalysed by isocitrate/methylisocitrate lyase: C2U30_00085.
5. Acetyl-CoA + Glyoxylate <=> (S)-Malate. (S)-Malate + CoA <=> Acetyl-CoA + H2O + Glyoxylate (R00472, EC 2.3.3.9). Catalysed by malate synthase: C2U30_00090.
6. (S)-Malate <=> Oxaloacetate. (S)-Malate + NAD+ <=> Oxaloacetate + NADH + H+ (R00342, EC 1.1.1.37). Catalysed by malate dehydrogenase: C2U30_17670.

Menaquinone biosynthesis, chorismate (+ polyprenyl-PP) => menaquinol (module M00116, complete in this genome):
1. Chorismate <=> Isochorismate. Reaction R01717.
2. Isochorismate <=> 2-Succinyl-5-enolpyruvyl-6-hydroxy-3-cyclohexene-1-carboxylate. Isochorismate + 2-Oxoglutarate <=> 2-Succinyl-5-enolpyruvyl-6-hydroxy-3-cyclohexene-1-carboxylate + CO2 (R08165, EC 2.2.1.9). Catalysed by 2-succinyl-5-enolpyruvyl-6-hydroxy-3-cyclohexene-1-carboxylate synthase: C2U30_11740.
3. 2-Succinyl-5-enolpyruvyl-6-hydroxy-3-cyclohexene-1-carboxylate <=> (1R,6R)-6-Hydroxy-2-succinylcyclohexa-2,4-diene-1-carboxylate. 2-Succinyl-5-enolpyruvyl-6-hydroxy-3-cyclohexene-1-carboxylate <=> (1R,6R)-6-Hydroxy-2-succinylcyclohexa-2,4-diene-1-carboxylate + Pyruvate (R08166, EC 4.2.99.20). Catalysed by 2-succinyl-6-hydroxy-2,4-cyclohexadiene-1-carboxylate synthase: menH (C2U30_11745).
4. (1R,6R)-6-Hydroxy-2-succinylcyclohexa-2,4-diene-1-carboxylate <=> 2-Succinylbenzoate. 2-Succinylbenzoate + H2O <=> (1R,6R)-6-Hydroxy-2-succinylcyclohexa-2,4-diene-1-carboxylate (R04031, EC 4.2.1.113). Catalysed by o-succinylbenzoate synthase: menC (C2U30_11755).
5. 2-Succinylbenzoate <=> 2-Succinylbenzoyl-CoA. ATP + 2-Succinylbenzoate + CoA <=> AMP + Diphosphate + 2-Succinylbenzoyl-CoA (R04030, EC 6.2.1.26). Catalysed by o-succinylbenzoate---CoA ligase: menE (C2U30_11760).
6. 2-Succinylbenzoyl-CoA <=> 1,4-Dihydroxy-2-naphthoyl-CoA. 2-Succinylbenzoyl-CoA <=> 1,4-Dihydroxy-2-naphthoyl-CoA + H2O (R07263, EC 4.1.3.36). Catalysed by naphthoate synthase: C2U30_11750.
7. 1,4-Dihydroxy-2-naphthoyl-CoA <=> 1,4-Dihydroxy-2-naphthoate. Reaction R07262.
8. 1,4-Dihydroxy-2-naphthoate + all-trans-Polyprenyl diphosphate <=> Demethylmenaquinol. Reaction R10757.
9. Demethylmenaquinol <=> Menaquinol. Demethylmenaquinol + S-Adenosyl-L-methionine <=> Menaquinol + S-Adenosyl-L-homocysteine (R09736, EC 2.1.1.163). Catalysed by demethylmenaquinone methyltransferase / 2-methoxy-6-polyprenyl-1,4-benzoquinol methylase: C2U30_14690.

Tryptophan biosynthesis, chorismate => tryptophan (module M00023, complete in this genome):
1. Chorismate <=> Anthranilate. Chorismate + Ammonia <=> Anthranilate + Pyruvate + H2O (R00985, EC 4.1.3.27). Catalysed by anthranilate synthase component II: C2U30_21965. Alternatively: Chorismate + L-Glutamine <=> Anthranilate + Pyruvate + L-Glutamate (R00986, EC 4.1.3.27). Catalysed by anthranilate synthase component II: C2U30_21965.
2. Anthranilate <=> N-(5-Phospho-D-ribosyl)anthranilate. N-(5-Phospho-D-ribosyl)anthranilate + Diphosphate <=> Anthranilate + 5-Phospho-alpha-D-ribose 1-diphosphate (R01073, EC 2.4.2.18). Catalysed by anthranilate phosphoribosyltransferase: trpD (C2U30_21960).
3. N-(5-Phospho-D-ribosyl)anthranilate <=> 1-(2-Carboxyphenylamino)-1-deoxy-D-ribulose 5-phosphate. Reaction R03509.
4. 1-(2-Carboxyphenylamino)-1-deoxy-D-ribulose 5-phosphate <=> Indoleglycerol phosphate. Reaction R03508.
5. Indoleglycerol phosphate <=> L-Tryptophan. L-Serine + Indoleglycerol phosphate <=> L-Tryptophan + D-Glyceraldehyde 3-phosphate + H2O (R02722, EC 4.2.1.20). Catalysed by tryptophan synthase beta chain: trpB (C2U30_21950).

Leucine biosynthesis, 2-oxoisovalerate => 2-oxoisocaproate (module M00432, complete in this genome):
1. 3-Methyl-2-oxobutanoic acid + Acetyl-CoA <=> alpha-Isopropylmalate. alpha-Isopropylmalate + CoA <=> Acetyl-CoA + 3-Methyl-2-oxobutanoic acid + H2O (R01213, EC 2.3.3.13). Catalysed by 2-isopropylmalate synthase: leuA (C2U30_00570), C2U30_18870.
2. alpha-Isopropylmalate <=> (2R,3S)-3-Isopropylmalate. alpha-Isopropylmalate <=> 2-Isopropylmaleate + H2O (R03968, EC 4.2.1.33). Catalysed by 3-isopropylmalate/(R)-2-methylmalate dehydratase large subunit: leuC (C2U30_18860); 3-isopropylmalate/(R)-2-methylmalate dehydratase small subunit: leuD (C2U30_18855). Then: (2R,3S)-3-Isopropylmalate <=> 2-Isopropylmaleate + H2O (R04001, EC 4.2.1.33). Catalysed by 3-isopropylmalate/(R)-2-methylmalate dehydratase large subunit: leuC; 3-isopropylmalate/(R)-2-methylmalate dehydratase small subunit: leuD.
3. (2R,3S)-3-Isopropylmalate => 4-Methyl-2-oxopentanoate. (2R,3S)-3-Isopropylmalate + NAD+ <=> (2S)-2-Isopropyl-3-oxosuccinate + NADH + H+ (R04426, EC 1.1.1.85). Catalysed by 3-isopropylmalate dehydrogenase: leuB (C2U30_18865). Then: 4-Methyl-2-oxopentanoate + CO2 <=> (2S)-2-Isopropyl-3-oxosuccinate (R01652). Non-enzymatic.

Phenylalanine biosynthesis, chorismate => phenylpyruvate => phenylalanine (module M00024, complete in this genome):
1. Chorismate <=> Prephenate (R01715, EC 5.4.99.5). Catalysed by chorismate mutase / prephenate dehydratase: pheA (C2U30_20050); chorismate mutase / prephenate dehydrogenase: tyrA (C2U30_05785).
2. Prephenate <=> Phenylpyruvate. Prephenate <=> Phenylpyruvate + H2O + CO2 (R01373, EC 4.2.1.51). Catalysed by chorismate mutase / prephenate dehydratase: pheA.
3. Phenylpyruvate <=> L-Phenylalanine. L-Phenylalanine + 2-Oxoglutarate <=> Phenylpyruvate + L-Glutamate (R00694, EC 2.6.1.1, 2.6.1.57, 2.6.1.9). Catalysed by aspartate aminotransferase: C2U30_00240; histidinol-phosphate aminotransferase: C2U30_03205; aromatic-amino-acid transaminase: C2U30_18140.

Cysteine biosynthesis, serine => cysteine (module M00021, complete in this genome):
1. L-Serine <=> O-Acetyl-L-serine. L-Serine + Acetyl-CoA <=> O-Acetyl-L-serine + CoA (R00586, EC 2.3.1.30). Catalysed by serine O-acetyltransferase: C2U30_15235.
2. O-Acetyl-L-serine + Hydrogen sulfide <=> L-Cysteine. O-Acetyl-L-serine + Hydrogen sulfide <=> L-Cysteine + Acetate (R00897, EC 2.5.1.47). Catalysed by cysteine synthase: cysK (C2U30_21295).

dTDP-L-Rha biosynthesis, Glc-1P => dTDP-L-Rha (module M00793, complete in this genome):
1. D-Glucose 1-phosphate <=> dTDP-glucose. Reaction R02328.
2. dTDP-glucose <=> dTDP-4-oxo-6-deoxy-D-glucose. dTDP-glucose <=> dTDP-4-oxo-6-deoxy-D-glucose + H2O (R06513, EC 4.2.1.46). Catalysed by dTDP-glucose 4,6-dehydratase: rfbB (C2U30_22165).
3. dTDP-4-oxo-6-deoxy-D-glucose <=> dTDP-4-dehydro-beta-L-rhamnose (R06514, EC 5.1.3.13). Catalysed by dTDP-4-dehydrorhamnose 3,5-epimerase: rfbC (C2U30_22180).
4. dTDP-4-dehydro-beta-L-rhamnose <=> dTDP-L-rhamnose. Reaction R02777.

Ornithine-ammonia cycle (module M00978, partly present):
1. Ammonia <=> L-Glutamine. ATP + L-Glutamate + Ammonia <=> ADP + Orthophosphate + L-Glutamine (R00253, EC 6.3.1.2). Catalysed by glutamine synthetase: C2U30_13235, glnA (C2U30_15655).
2. L-Glutamine <=> Carbamoyl phosphate. 2 ATP + L-Glutamine + HCO3- + H2O <=> 2 ADP + Orthophosphate + L-Glutamate + Carbamoyl phosphate (R00575, EC 6.3.5.5). Catalysed by carbamoyl-phosphate synthase large subunit: carB (C2U30_00565); carbamoyl-phosphate synthase small subunit: C2U30_00560.
3. Carbamoyl phosphate <=> L-Citrulline. Carbamoyl phosphate + L-Ornithine <=> Orthophosphate + L-Citrulline (R01398, EC 2.1.3.3). Catalysed by ornithine carbamoyltransferase: C2U30_10815.
4. L-Citrulline <=> N-(L-Arginino)succinate. ATP + L-Citrulline + L-Aspartate <=> AMP + Diphosphate + N-(L-Arginino)succinate (R01954, EC 6.3.4.5). Catalysed by argininosuccinate synthase: C2U30_10810.
5. N-(L-Arginino)succinate <=> L-Arginine. N-(L-Arginino)succinate <=> Fumarate + L-Arginine (R01086, EC 4.3.2.1). Catalysed by argininosuccinate lyase: C2U30_10805.
6. L-Arginine <=> CO2 + Ammonia. Reaction R13308.

Pantothenate biosynthesis, valine/L-aspartate => pantothenate (module M00119, partly present):
1. L-Valine <=> 3-Methyl-2-oxobutanoic acid. Reaction R01214 (C2U30_13360), as in step 5 of module M00019.
2. 3-Methyl-2-oxobutanoic acid <=> 2-Dehydropantoate. 5,10-Methylenetetrahydrofolate + 3-Methyl-2-oxobutanoic acid + H2O <=> Tetrahydrofolate + 2-Dehydropantoate (R01226, EC 2.1.2.11). Catalysed by 3-methyl-2-oxobutanoate hydroxymethyltransferase: panB (C2U30_10190).
3. 2-Dehydropantoate <=> (R)-Pantoate. Reaction R02472.
4. New starting compound: L-Aspartate <=> beta-Alanine. L-Aspartate <=> beta-Alanine + CO2 (R00489, EC 4.1.1.15). Catalysed by glutamate decarboxylase: C2U30_09980.
5. (R)-Pantoate + beta-Alanine <=> Pantothenate. ATP + (R)-Pantoate + beta-Alanine <=> AMP + Diphosphate + Pantothenate (R02473, EC 6.3.2.1). Catalysed by pantoate--beta-alanine ligase: C2U30_10195.

Trehalose biosynthesis, D-glucose-1P => trehalose (module M00565, partly present):
1. D-Glucose 1-phosphate <=> ADP-glucose. ATP + D-Glucose 1-phosphate <=> Diphosphate + ADP-glucose (R00948, EC 2.7.7.27). Catalysed by glucose-1-phosphate adenylyltransferase: glgC (C2U30_04735), glgC (C2U30_11160).
2. ADP-glucose <=> Amylose. Reaction R02421.
3. Amylose <=> Starch (R02110, EC 2.4.1.18). Catalysed by 1,4-alpha-glucan branching enzyme: C2U30_18445.
4. Starch <=> Maltodextrin. Starch + n H2O <=> (n+1) Maltodextrin (R11261, EC 3.2.1.68). Catalysed by isoamylase: glgX (C2U30_18450).
5. Maltodextrin <=> 1-alpha-D-[(1->4)-alpha-D-Glucosyl](n-1)-alpha-D-glucopyranoside. Reaction R01824.
6. 1-alpha-D-[(1->4)-alpha-D-Glucosyl](n-1)-alpha-D-glucopyranoside <=> alpha,alpha-Trehalose. Reaction R11256.

Further reactions:
OPC8-CoA <=> trans-2-Enoyl-OPC8-CoA. OPC8-CoA + FAD <=> trans-2-Enoyl-OPC8-CoA + FADH2 (R07888, EC 1.3.3.6). Catalysed by acyl-CoA oxidase: C2U30_04925.
3-Oxo-OPC8-CoA <=> OPC6-CoA. OPC6-CoA + Acetyl-CoA <=> CoA + 3-Oxo-OPC8-CoA (R07891, EC 2.3.1.16). Catalysed by acetyl-CoA acyltransferase: C2U30_15000.
OPC6-CoA <=> trans-2-Enoyl-OPC6-CoA. OPC6-CoA + FAD <=> trans-2-Enoyl-OPC6-CoA + FADH2 (R07892, EC 1.3.3.6). Catalysed by acyl-CoA oxidase: C2U30_04925.
3-Oxo-OPC6-CoA <=> OPC4-CoA. OPC4-CoA + Acetyl-CoA <=> CoA + 3-Oxo-OPC6-CoA (R07895, EC 2.3.1.16). Catalysed by acetyl-CoA acyltransferase: C2U30_15000.
OPC4-CoA <=> trans-2-Enoyl-OPC4-CoA. OPC4-CoA + FAD <=> trans-2-Enoyl-OPC4-CoA + FADH2 (R07896, EC 1.3.3.6). Catalysed by acyl-CoA oxidase: C2U30_04925.
3-Oxo-OPC4-CoA <=> (+)-7-Isojasmonic acid CoA. (+)-7-Isojasmonic acid CoA + Acetyl-CoA <=> CoA + 3-Oxo-OPC4-CoA (R07899, EC 2.3.1.16). Catalysed by acetyl-CoA acyltransferase: C2U30_15000.
Acetyl-CoA <=> Acetoacetyl-CoA. 2 Acetyl-CoA <=> CoA + Acetoacetyl-CoA (R00238, EC 2.3.1.16, 2.3.1.9). Catalysed by acetyl-CoA C-acetyltransferase: C2U30_03390, C2U30_14280; acetyl-CoA acyltransferase: C2U30_15000.
L-Glutamate <=> L-Glutamyl-tRNA(Glu). tRNA(Glu) + L-Glutamate + ATP <=> L-Glutamyl-tRNA(Glu) + Diphosphate + AMP (R05578, EC 6.1.1.17). Catalysed by glutamyl-tRNA synthetase: C2U30_09045.
(S)-4-Amino-5-oxopentanoate <=> 5-Aminolevulinate. 5-Aminolevulinate <=> (S)-4-Amino-5-oxopentanoate (R02272, EC 5.4.3.8). Catalysed by glutamate-1-semialdehyde 2,1-aminomutase: hemL (C2U30_10105).
Coproporphyrinogen III <=> Protoporphyrinogen IX. Coproporphyrinogen III + 2 S-Adenosyl-L-methionine <=> Protoporphyrinogen IX + 2 CO2 + 2 L-Methionine + 2 5'-Deoxyadenosine (R06895, EC 1.3.98.3). Catalysed by oxygen-independent coproporphyrinogen III oxidase: hemN (C2U30_15630).
2-Phosphoglycolate <=> Glycolate. 2-Phosphoglycolate + H2O <=> Glycolate + Orthophosphate (R01334, EC 3.1.3.18). Catalysed by phosphoglycolate phosphatase: C2U30_07885.
Glycine <=> L-Serine. 5,10-Methylenetetrahydrofolate + Glycine + H2O <=> Tetrahydrofolate + L-Serine (R00945, EC 2.1.2.1). Catalysed by glycine hydroxymethyltransferase: glyA (C2U30_08580).
Hydroxypyruvate <=> D-Glycerate. D-Glycerate + NAD+ <=> Hydroxypyruvate + NADH + H+ (R01388, EC 1.1.1.29). Catalysed by glycerate dehydrogenase: C2U30_08120.
Glycine <=> Ammonia. Glycine + Tetrahydrofolate + NAD+ <=> 5,10-Methylenetetrahydrofolate + Ammonia + CO2 + NADH + H+ (R01221, EC 1.4.1.27). Catalysed by dihydrolipoyl dehydrogenase: lpdA (C2U30_17015); glycine cleavage system T protein (aminomethyltransferase): gcvT (C2U30_01075); glycine cleavage system H protein: gcvH (C2U30_01080).
GTP <=> 2,5-Diamino-6-(5-phospho-D-ribosylamino)pyrimidin-4(3H)-one. GTP + 4 H2O <=> Formate + 2,5-Diamino-6-(5-phospho-D-ribosylamino)pyrimidin-4(3H)-one + 2 Orthophosphate (R00425, EC 3.5.4.25). Catalysed by GTP cyclohydrolase II: ribA (C2U30_01480); 3,4-dihydroxy 2-butanone 4-phosphate synthase / GTP cyclohydrolase II: ribB (C2U30_08555).
D-Ribulose 5-phosphate <=> L-3,4-Dihydroxybutan-2-one 4-phosphate. D-Ribulose 5-phosphate <=> L-3,4-Dihydroxybutan-2-one 4-phosphate + Formate (R07281, EC 4.1.99.12). Catalysed by 3,4-dihydroxy 2-butanone 4-phosphate synthase: ribB (C2U30_21075); 3,4-dihydroxy 2-butanone 4-phosphate synthase / GTP cyclohydrolase II: ribB.
Riboflavin <=> FMN. ATP + Riboflavin <=> ADP + FMN (R00549, EC 2.7.1.26). Catalysed by riboflavin kinase / FMN adenylyltransferase: C2U30_17795.
FMN <=> FAD. ATP + FMN <=> Diphosphate + FAD (R00161, EC 2.7.7.2). Catalysed by riboflavin kinase / FMN adenylyltransferase: C2U30_17795.
4-Hydroxybenzoate + all-trans-Polyprenyl diphosphate <=> 4-Hydroxy-3-polyprenylbenzoate. all-trans-Polyprenyl diphosphate + 4-Hydroxybenzoate <=> 4-Hydroxy-3-polyprenylbenzoate + Diphosphate (R05000, EC 2.5.1.39). Catalysed by 4-hydroxybenzoate polyprenyltransferase: ubiA (C2U30_15180).
2-Methoxy-6-all-trans-polyprenyl-1,4-benzoquinol <=> 5-Methoxy-2-methyl-3-(all-trans-polyprenyl)benzene-1,4-diol. S-Adenosyl-L-methionine + 2-Methoxy-6-all-trans-polyprenyl-1,4-benzoquinol <=> S-Adenosyl-L-homocysteine + 5-Methoxy-2-methyl-3-(all-trans-polyprenyl)benzene-1,4-diol (R09737, EC 2.1.1.201). Catalysed by demethylmenaquinone methyltransferase / 2-methoxy-6-polyprenyl-1,4-benzoquinol methylase: C2U30_14690.
5-Methoxy-2-methyl-3-(all-trans-polyprenyl)benzene-1,4-diol <=> 3-Demethylubiquinol. 5-Methoxy-2-methyl-3-(all-trans-polyprenyl)benzene-1,4-diol + Reduced acceptor + Oxygen <=> 3-Demethylubiquinol + Acceptor + H2O (R12067, EC 1.14.99.60). Catalysed by 3-demethoxyubiquinol 3-hydroxylase: ubiF (C2U30_08170).
D-Glyceraldehyde 3-phosphate + Pyruvate <=> 1-Deoxy-D-xylulose 5-phosphate. Pyruvate + D-Glyceraldehyde 3-phosphate <=> 1-Deoxy-D-xylulose 5-phosphate + CO2 (R05636, EC 2.2.1.7). Catalysed by 1-deoxy-D-xylulose-5-phosphate synthase: C2U30_08510.
Uroporphyrinogen III <=> Precorrin 2. 2 S-Adenosyl-L-methionine + Uroporphyrinogen III <=> 2 S-Adenosyl-L-homocysteine + Precorrin 2 (R03194, EC 2.1.1.107). Catalysed by uroporphyrin-III C-methyltransferase / precorrin-2 dehydrogenase / sirohydrochlorin ferrochelatase: cobA (C2U30_10340), cobA (C2U30_13145); uroporphyrin-III C-methyltransferase: cobA (C2U30_08855).
Precorrin 2 <=> Sirohydrochlorin. Precorrin 2 + NAD+ <=> Sirohydrochlorin + NADH + H+ (R03947, EC 1.3.1.76). Catalysed by uroporphyrin-III C-methyltransferase / precorrin-2 dehydrogenase / sirohydrochlorin ferrochelatase: cobA.
Sirohydrochlorin <=> Siroheme. Siroheme + 2 H+ <=> Fe2+ + Sirohydrochlorin (R02864, EC 4.99.1.4). Catalysed by uroporphyrin-III C-methyltransferase / precorrin-2 dehydrogenase / sirohydrochlorin ferrochelatase: cobA.
Anthraniloyl-CoA <=> 2-Methylquinolin-4-ol. Anthraniloyl-CoA + 2 Malonyl-CoA <=> 2-Methylquinolin-4-ol + 3 CO2 + 3 CoA (R12049, EC 2.3.1.-). Catalysed by acyl carrier protein: C2U30_02945.
Indoleglycerol phosphate <=> Indole. Indoleglycerol phosphate <=> Indole + D-Glyceraldehyde 3-phosphate (R02340, EC 4.2.1.20). Catalysed by tryptophan synthase beta chain: trpB.
LL-2,6-Diaminoheptanedioate <=> meso-2,6-Diaminoheptanedioate (R02735, EC 5.1.1.7). Catalysed by diaminopimelate epimerase: C2U30_11945.
meso-2,6-Diaminoheptanedioate <=> L-Lysine. meso-2,6-Diaminoheptanedioate <=> L-Lysine + CO2 (R00451, EC 4.1.1.20). Catalysed by diaminopimelate decarboxylase: lysA (C2U30_11950).
Phosphoenolpyruvate + D-Erythrose 4-phosphate <=> 2-Dehydro-3-deoxy-D-arabino-heptonate 7-phosphate. Phosphoenolpyruvate + D-Erythrose 4-phosphate + H2O <=> 2-Dehydro-3-deoxy-D-arabino-heptonate 7-phosphate + Orthophosphate (R01826, EC 2.5.1.54). Catalysed by 3-deoxy-7-phosphoheptulonate synthase: C2U30_00525, C2U30_21615.
3-Dehydroquinate <=> 3-Dehydroshikimate. 3-Dehydroquinate <=> 3-Dehydroshikimate + H2O (R03084, EC 4.2.1.10). Catalysed by 3-dehydroquinate dehydratase II: aroQ (C2U30_08615).
Shikimate 3-phosphate <=> 5-O-(1-Carboxyvinyl)-3-phosphoshikimate. Phosphoenolpyruvate + Shikimate 3-phosphate <=> Orthophosphate + 5-O-(1-Carboxyvinyl)-3-phosphoshikimate (R03460, EC 2.5.1.19). Catalysed by 3-phosphoshikimate 1-carboxyvinyltransferase: aroA (C2U30_04615).
O-Phospho-L-homoserine <=> L-Threonine. O-Phospho-L-homoserine + H2O <=> L-Threonine + Orthophosphate (R01466, EC 4.2.3.1). Catalysed by threonine synthase: C2U30_10730.
Prephenate <=> L-Arogenate. Oxaloacetate + L-Arogenate <=> L-Aspartate + Prephenate (R01731, EC 2.6.1.57). Catalysed by aromatic-amino-acid transaminase: C2U30_18140.
L-Arogenate <=> L-Phenylalanine. L-Arogenate <=> L-Phenylalanine + H2O + CO2 (R00691, EC 4.2.1.51). Catalysed by chorismate mutase / prephenate dehydratase: pheA.
trans,trans-Farnesyl diphosphate <=> di-trans,poly-cis-Undecaprenyl diphosphate. trans,trans-Farnesyl diphosphate + 8 Isopentenyl diphosphate <=> di-trans,poly-cis-Undecaprenyl diphosphate + 8 Diphosphate (R06447, EC 2.5.1.31). Catalysed by undecaprenyl diphosphate synthase: uppS (C2U30_20515).
trans,trans-Farnesyl diphosphate <=> all-trans-Octaprenyl diphosphate. trans,trans-Farnesyl diphosphate + 5 Isopentenyl diphosphate <=> all-trans-Octaprenyl diphosphate + 5 Diphosphate (R09248, EC 2.5.1.90). Catalysed by octaprenyl-diphosphate synthase: C2U30_19100.
Acyl-carrier protein + Malonyl-CoA <=> Malonyl-[acyl-carrier protein]. Malonyl-CoA + Acyl-carrier protein <=> CoA + Malonyl-[acyl-carrier protein] (R01626, EC 2.3.1.39). Catalysed by [acyl-carrier-protein] S-malonyltransferase: fabD (C2U30_02955).
Acetyl-CoA <=> Malonyl-CoA. ATP + Acetyl-CoA + HCO3- <=> ADP + Orthophosphate + Malonyl-CoA (R00742, EC 6.4.1.2). Catalysed by acetyl-CoA carboxylase, biotin carboxylase subunit: accC (C2U30_08625); acetyl-CoA carboxylase carboxyl transferase subunit alpha: C2U30_20575; acetyl-CoA carboxylase carboxyl transferase subunit beta: C2U30_00780; acetyl-CoA carboxylase biotin carboxyl carrier protein: C2U30_08620.
Acetate <=> Acetyl-CoA. ATP + Acetate + CoA <=> AMP + Diphosphate + Acetyl-CoA (R00235, EC 6.2.1.1). Catalysed by acetyl-CoA synthetase: acs (C2U30_08610).
Propanoyl-CoA + Acetyl-CoA <=> 2-Methylacetoacetyl-CoA. Propanoyl-CoA + Acetyl-CoA <=> CoA + 2-Methylacetoacetyl-CoA (R00927, EC 2.3.1.16). Catalysed by acetyl-CoA acyltransferase: C2U30_15000.
Acetaldehyde <=> Acetate. Acetaldehyde + NADP+ + H2O <=> Acetate + NADPH + H+ (R00711, EC 1.2.1.-). Catalysed by aldehyde dehydrogenase: C2U30_20815.
Malonyl-CoA <=> Dodecanoyl-[acyl-carrier protein]. Malonyl-CoA + Acetyl-CoA <=> Dodecanoyl-[acyl-carrier protein] (R11671). Catalysed by 3-oxoacyl-[acyl-carrier protein] reductase: fabG (C2U30_02950), fabG (C2U30_03790); [acyl-carrier-protein] S-malonyltransferase: fabD.
L-Aspartate <=> Oxaloacetate. L-Aspartate + 2-Oxoglutarate <=> Oxaloacetate + L-Glutamate (R00355, EC 2.6.1.1). Catalysed by aspartate aminotransferase: C2U30_00240.
Oxaloacetate <=> Phosphoenolpyruvate. ATP + Oxaloacetate <=> ADP + Phosphoenolpyruvate + CO2 (R00341, EC 4.1.1.49). Catalysed by phosphoenolpyruvate carboxykinase (ATP): pckA (C2U30_11035).
Phosphoenolpyruvate + Glycerone <=> Pyruvate + Glycerone phosphate (R01012, EC 2.7.1.121). Catalysed by phosphoenolpyruvate---glycerone phosphotransferase subunit DhaK: C2U30_12330.
Pyruvate <=> Phosphoenolpyruvate. ATP + Pyruvate + H2O <=> AMP + Phosphoenolpyruvate + Orthophosphate (R00199, EC 2.7.9.2). Catalysed by pyruvate, water dikinase: C2U30_00715.
Pyruvate <=> Phosphoenolpyruvate. ATP + Pyruvate <=> ADP + Phosphoenolpyruvate (R00200, EC 2.7.1.40). Catalysed by pyruvate kinase: C2U30_21520, pyk (C2U30_22140).
